One subsystem of C_beijerinckii_791 (DriesClose/Validation-PaRMMoSaHN), a genome-scale metabolic model of an organism or community that the file does not name: 5 reactions and 3 genes.

1. (S)-malate:NAD+ oxidoreductase (decarboxylating), EC 1.1.1.38
   NAD + L-Malate → CO2 + Pyruvate + NADH  (cytosol)
   Genes: HFBJIN_20495 or HFBJIN_26290

2. oxaloacetate carboxy-lyase (pyruvate-forming), EC 1.1.1.40
   H+ + Oxaloacetate → CO2 + Pyruvate  (cytosol)
   Genes: HFBJIN_25400 or HFBJIN_20495 or HFBJIN_26290

3. Acetate:CoA ligase (AMP-forming), EC 6.2.1.1
   ATP + CoA + Acetate → PPi + H+ + AMP + Acetyl-CoA  (cytosol)

4. ATP:acetate adenylyltransferase, EC 6.2.1.1
   ATP + Acetate → PPi + Acetyl adenylate  (cytosol)

5. acetyl adenylate:CoA acetyltransferase, EC 6.2.1.1
   CoA + Acetyl adenylate → H+ + AMP + Acetyl-CoA  (cytosol)

Genes: HFBJIN_20495, HFBJIN_26290, HFBJIN_25400

Subsystem: chitin degradation to ethanol